One subsystem of Path2Models BMID000000141325, a genome-scale metabolic model of Neosartorya fumigata (strain ATCC MYA-4609 / Af293 / CBS 101355 / FGSC A1100): 49 reactions and 44 genes.
The model assigns no subsystems; reactions are grouped by the KEGG pathway of their KEGG reaction, so a group may be only a fragment of its pathway. Arrows are two-way because the pipeline did not curate directions.

reaction | equation | compartment | EC | gene rule | PMID
CDP-diacylglycerol:L-serine 3-phosphatidyltransferase | H(+) + CMP + 3-sn-phosphatidyl-L-serine ⇌ a CDP-diacylglycerol + L-serine | intracellular | 2.7.8.8 | AFUA_4G13680 | -
CDP-diacylglycerol:myo-inositol 3-phosphatidyltransferase | H(+) + CMP + a 1-phosphatidyl-1D-myo-inositol ⇌ myo-inositol + a CDP-diacylglycerol | intracellular | 2.7.8.11 | AFUA_1G15790 | -
CTP:phosphatidate cytidyltransferase | H(+) + diphosphate(3-) + a CDP-diacylglycerol ⇌ H(+) + a 1,2-diacylglycerol-3-phosphate + CTP(3-) | intracellular | 2.7.7.41 | cds1 [AFUA_1G07010] | -
1,2-diacyl-sn-glycerol 3-phosphate phosphohydrolase | 1,2-diacyl-sn-glycerol + phosphate ⇌ a 1,2-diacylglycerol-3-phosphate + H2O | intracellular | 3.1.3.4, 3.1.3.81 | AFUA_1G14610 or AFUA_3G13270 | -
acyl-CoA:1-acyl-sn-glycerol-3-phosphate 2-O-acyltransferase | a 1,2-diacylglycerol-3-phosphate + CoA ⇌ 1-acyl-sn-glycerol 3-phosphate + acyl-CoA | intracellular | 2.3.1.51 | AFUA_2G08600 or AFUA_4G08440 or AFUA_6G04860 | -
acyl-CoA:sn-glycerol-3-phosphate 1-O-acyltransferase | CoA + 1-acyl-sn-glycerol 3-phosphate ⇌ acyl-CoA + sn-glycerol 3-phosphate(2-) | intracellular | 2.3.1.15 | AFUA_4G11360 | -
Acyl-CoA:glycerone-phosphate O-acyltransferase | CoA + 1-acylglycerone 3-phosphate ⇌ acyl-CoA + glycerone phosphate | intracellular | 2.3.1.42 | AFUA_4G11360 | -
Acyl-CoA:1-acyl-sn-glycero-3-phosphocholine O-acyltransferase | a 1,2-diacyl-sn-glycero-3-phosphocholine + CoA ⇌ acyl-CoA + 1-acylglycerophosphocholine | intracellular | 2.3.1.23, 2.3.1.51 | AFUA_6G04860 | -
Phosphatidylcholine 2-acylhydrolase | H(+) + fatty acid anion + 1-acylglycerophosphocholine ⇌ H(+) + a 1,2-diacyl-sn-glycero-3-phosphocholine + H2O | intracellular | 3.1.1.4 | AFUA_2G11970 or AFUA_4G08440 | -
Phosphatidylcholine cholinephosphohydrolase | H(+) + choline phosphate + 1,2-diacyl-sn-glycerol ⇌ a 1,2-diacyl-sn-glycero-3-phosphocholine + H2O | intracellular | 3.1.4.3 | AFUA_1G17590 or AFUA_3G01530 or AFUA_7G04910 | -
Phosphatidylcholine phosphatidohydrolase | H(+) + a 1,2-diacylglycerol-3-phosphate + choline ⇌ a 1,2-diacyl-sn-glycero-3-phosphocholine + H2O | intracellular | 3.1.4.4 | pld2 [AFUA_2G16520] or pld3 [AFUA_3G05630] or pldA [AFUA_7G05580] | -
S-Adenosyl-L-methionine:phosphatidyl-N-dimethylethanolamine N-methyltransferase | H(+) + a 1,2-diacyl-sn-glycero-3-phosphocholine + S-adenosyl-L-homocysteine ⇌ S-adenosyl-L-methionine + phosphatidyl-N,N-dimethylethanolamine | intracellular | 2.1.1.16, 2.1.1.71 | AFUA_1G09050 | -
S-Adenosyl-L-methionine:phosphatidyl-N-methylethanolamine N-methyltransferase | H(+) + S-adenosyl-L-homocysteine + phosphatidyl-N,N-dimethylethanolamine ⇌ S-adenosyl-L-methionine + phosphatidyl-N-methylethanolamine | intracellular | 2.1.1.16, 2.1.1.71 | AFUA_1G09050 | -
S-Adenosyl-L-methionine:phosphatidylethanolamine N-methyltransferase | H(+) + S-adenosyl-L-homocysteine + phosphatidyl-N-methylethanolamine ⇌ S-adenosyl-L-methionine + sn-glycero-3-phosphoethanolamine zwitterion | intracellular | 2.1.1.17 | AFUA_2G15970 | -
S-adenosyl-L-methionine:1,2-diacyl-sn-glycerol 3-amino-3-carboxypropyltransferase | H(+) + a diacylglycerolhomoserine + 5'-S-methyl-5'-thioadenosine ⇌ S-adenosyl-L-methionine + 1,2-diacyl-sn-glycerol | intracellular | - | AFUA_2G10950 | -
Phosphatidylglycerol cholinephosphohydrolase | H2O + sn-glycerol 3-phosphate(2-) ⇌ H(+) + 1,2-diacyl-sn-glycerol + sn-glycerol 3-phosphate(2-) | intracellular | 3.1.4.3 | AFUA_1G17590 or AFUA_3G01530 or AFUA_7G04910 | -
Phosphatidylethanolamine ethanolaminephosphohydrolase | H2O + sn-glycero-3-phosphoethanolamine zwitterion ⇌ phosphoethanolamine + 1,2-diacyl-sn-glycerol | intracellular | 3.1.4.3 | AFUA_1G17590 or AFUA_3G01530 or AFUA_7G04910 | -
CDPethanolamine:1,2-diacylglycerol ethanolaminephosphotransferase | H(+) + CMP + sn-glycero-3-phosphoethanolamine zwitterion ⇌ CDP-ethanolamine(1-) + 1,2-diacyl-sn-glycerol | intracellular | 2.7.8.1 | AFUA_3G06650 | -
CTP:1,2-diacyl-sn-glycerol 3-phosphotransferase | H(+) + a 1,2-diacylglycerol-3-phosphate + CDP ⇌ 1,2-diacyl-sn-glycerol + CTP(3-) | intracellular | 2.7.1.174 | AFUA_3G13270 or AFUA_1G14610 | -
ATP:1,2-diacylglycerol 3-phosphotransferase | H(+) + a 1,2-diacylglycerol-3-phosphate + ADP ⇌ ATP + 1,2-diacyl-sn-glycerol | intracellular | 2.7.1.107 | AFUA_1G14610 or AFUA_3G13270 | -
CTP:choline-phosphate cytidylyltransferase | H(+) + choline phosphate + CTP(3-) ⇌ H(+) + diphosphate(3-) + CDP-choline(1-) | intracellular | 2.7.7.15 | AFUA_1G09290 | -
CTP:ethanolamine-phosphate cytidylyltransferase | H(+) + diphosphate(3-) + CDP-ethanolamine(1-) ⇌ H(+) + phosphoethanolamine + CTP(3-) | intracellular | 2.7.7.14 | AFUA_4G05940 | -
ATP:ethanolamine O-phosphotransferase | H(+) + phosphoethanolamine + ADP ⇌ ethanolamine + ATP | intracellular | 2.7.1.82 | AFUA_1G11550 | -
Phosphatidylethanolamine phosphatidohydrolase | H2O + sn-glycero-3-phosphoethanolamine zwitterion ⇌ a 1,2-diacylglycerol-3-phosphate + ethanolamine | intracellular | 3.1.4.4 | pld2 [AFUA_2G16520] or pld3 [AFUA_3G05630] or pldA [AFUA_7G05580] | -
sn-Glycero-3-phosphoethanolamine glycerophosphohydrolase | H2O + sn-glycero-3-phosphoethanolamine zwitterion ⇌ H(+) + ethanolamine + sn-glycerol 3-phosphate(2-) | intracellular | 3.1.4.2, 3.1.4.46 | AFUA_2G00990 or AFUA_6G12240 | -
L-1-phosphatidylethanolamine:L-serine phosphatidyltransferase | ethanolamine + 3-sn-phosphatidyl-L-serine ⇌ sn-glycero-3-phosphoethanolamine zwitterion + L-serine | intracellular | 2.7.8.29 | AFUA_1G15760 or AFUA_1G16930 or AFUA_3G13970 or AFUA_7G01730 | -
Phosphatidylethanolamine 2-acylhydrolase | H2O + sn-glycero-3-phosphoethanolamine zwitterion ⇌ H(+) + fatty acid anion + 1-acyl-sn-glycero-3-phosphoethanolamine | intracellular | 3.1.1.4 | AFUA_2G11970 or AFUA_4G08440 | -
1-Acyl-sn-glycero-3-phosphoethanolamine aldehydohydrolase | H2O + 1-acyl-sn-glycero-3-phosphoethanolamine ⇌ H(+) + sn-glycero-3-phosphoethanolamine zwitterion + fatty acid anion | intracellular | 3.1.1.5 | plb3 [AFUA_3G14680] or nte1 [AFUA_4G03000] or plb1 [AFUA_4G08720] or plb2 [AFUA_5G01340] | -
L-2-Lysophosphatidylethanolamine aldehydohydrolase | H2O + 2-acyl-sn-glycero-3-phosphoethanolamine ⇌ sn-glycero-3-phosphoethanolamine zwitterion + fatty acid anion | intracellular | 3.1.1.5 | nte1 [AFUA_4G03000] | -
R02744 | H2O + 2-acylglycerophosphocholine ⇌ H(+) + L-alpha-glycerophosphocholine + fatty acid anion | intracellular | 3.1.1.5 | nte1 [AFUA_4G03000] | -
1-Acyl-sn-glycero-3-phosphocholine acylhydrolase | H2O + 1-acylglycerophosphocholine ⇌ L-alpha-glycerophosphocholine + fatty acid anion | intracellular | 3.1.1.4, 3.1.1.5 | plb3 [AFUA_3G14680] or nte1 [AFUA_4G03000] or plb1 [AFUA_4G08720] or plb2 [AFUA_5G01340] | -
cardiolipin acylhydrolase | H2O + a cardiolipin ⇌ H(+) + a monolysocardiolipin + fatty acid anion | intracellular | 3.1.1.- | AFUA_1G03890 | -
R09037 | CoA + a cardiolipin ⇌ a monolysocardiolipin + acyl-CoA | intracellular | 2.3.1.- | AFUA_2G13960 | -
Acyl-CoA:1-acyl-sn-glycero-3-phosphoethanolamine O-acyltransferase | CoA + sn-glycero-3-phosphoethanolamine zwitterion ⇌ acyl-CoA + 1-acyl-sn-glycero-3-phosphoethanolamine | intracellular | 2.3.1.23, 2.3.1.51 | AFUA_6G04860 | -
acyl-CoA:1-acyl-sn-glycero-3-phosphoinositol O-acyltransferase | CoA + a 1-phosphatidyl-1D-myo-inositol ⇌ acyl-CoA + 1-acylglycerophosphoinositol | intracellular | 2.3.1.-, 2.3.1.51 | AFUA_6G04860 | -
acyl-CoA:1-acyl-sn-glycero-3-phosphoglycerol O-acyltransferase | CoA + sn-glycerol 3-phosphate(2-) ⇌ acyl-CoA + 1-acyl-sn-glycero-3-phosphoglycerol | intracellular | 2.3.1.-, 2.3.1.51 | AFUA_6G04860 | -
acyl-CoA:1-acyl-sn-glycero-3-phosphoserine O-acyltransferase | CoA + 3-sn-phosphatidyl-L-serine ⇌ 1-acyl-sn-glycero-3-phosphoserine + acyl-CoA | intracellular | 2.3.1.-, 2.3.1.51 | AFUA_6G04860 | -
sn-Glycero-3-phosphocholine glycerophosphohydrolase | H2O + L-alpha-glycerophosphocholine ⇌ H(+) + sn-glycerol 3-phosphate(2-) + choline | intracellular | 3.1.4.2, 3.1.4.46 | AFUA_2G00990 or AFUA_6G12240 | -
ATP:choline phosphotransferase | H(+) + choline phosphate + ADP ⇌ ATP + choline | intracellular | 2.7.1.32 | AFUA_1G00640 or AFUA_1G15930 | -
Acetylcholine aectylhydrolase | H2O + acetylcholine ⇌ H(+) + acetate + choline | intracellular | 3.1.1.7, 3.1.1.8 | AFUA_7G01710 | -
Phosphocholine phosphohydrolase | H2O + choline phosphate ⇌ phosphate + choline | intracellular | 2.7.7.15, 3.1.3.75 | AFUA_1G00640 or AFUA_1G15930 | -
sn-Glycerol-3-phosphate:NAD+ 2-oxidoreductase | H(+) + NADH(2-) + glycerone phosphate ⇌ sn-glycerol 3-phosphate(2-) + NAD(+) | intracellular | 1.1.1.261, 1.1.1.8, 1.1.1.94 | AFUA_1G02150 or AFUA_2G08250 | -
sn-Glycerol-3-phosphate:(acceptor) 2-oxidoreductase | H(+) + sn-glycerol 3-phosphate(2-) + FAD ⇌ H(+) + FADH2 + glycerone phosphate | intracellular | 1.1.5.3, 1.1.99.5 | AFUA_1G08810 | -
CDP-diacylglycerol:sn-glycerol-3-phosphate 3-phosphatidyltransferase | H(+) + CMP + 3-(3-sn-phosphatidyl)-sn-glycerol 1-phosphate ⇌ a CDP-diacylglycerol + sn-glycerol 3-phosphate(2-) | intracellular | 2.7.8.5 | AFUA_5G06530 | -
CDP-diacylglycerol:phosphatidylglycerol 3-phosphatidyltransferase | H(+) + CMP + a cardiolipin ⇌ a CDP-diacylglycerol + sn-glycerol 3-phosphate(2-) | intracellular | 2.7.8.-, 2.7.8.5 | AFUA_6G04460 | -
R07390 | alditol + a cardiolipin ⇌ 2 sn-glycerol 3-phosphate(2-) | intracellular | 2.7.8.- | AFUA_6G04460 | -
Phsophatidyl-L-serine carboxy-lyase | H(+) + 3-sn-phosphatidyl-L-serine ⇌ CO(2) + sn-glycero-3-phosphoethanolamine zwitterion | intracellular | 4.1.1.65 | AFUA_1G15760 or AFUA_1G16930 or AFUA_3G13970 or AFUA_7G01730 | -
S-adenosylmethionine:diacylglycerylhomoserine N-methyltransferase (diacylglyceryl-N,N,N-trimethylhomoserine-forming) | 3 H(+) + a diacylglyceryl-N,N,N-trimethylhomoserine + 3 S-adenosyl-L-homocysteine ⇌ a diacylglycerolhomoserine + 3 S-adenosyl-L-methionine | intracellular | - | AFUA_2G10950 | -
R02756 | H(+) + 1-acylglycerone 3-phosphate + NADPH ⇌ 1-acyl-sn-glycerol 3-phosphate + NADP(+) | intracellular | 1.1.1.101 | AFUA_4G04530 | -

Subsystem: Glycerophospholipid metabolism